Carbon fixation in photosynthetic organisms in Coprococcus eutactus 2 (metagenomic species pangenome msp_0042)
Subsystem of Gut microbiome atlas model msp_0042, a genome-scale metabolic model of Coprococcus eutactus 2 (metagenomic species pangenome msp_0042). It holds 3 reactions.
The model file names no subsystems; reactions are grouped by the subsystem or pathway that their identifiers have in BiGG, VMH, KEGG or MetaCyc, so a group may be only a fragment of its pathway.

- Phosphate + H+ + D-fructose-6-phosphate → H2O + Acetylphosphate + D-Erythrose4-phosphate in the cytosol. D-Fructose-6-phosphate D-erythrose-4-phosphate-lyase (EC 4.1.2.9, 4.1.2.22), no gene assigned.
- D-fructose-6-phosphate + Glyceraldehyde3-phosphate ⇌ D-Xylulose5-phosphate + D-Erythrose4-phosphate in the cytosol. D-Fructose 6-phosphate:D-glyceraldehyde-3-phosphate glycolaldehyde (EC 2.2.1.1), no gene assigned.
- Sedoheptulose 1,7-bisphosphate ⇌ Glycerone-phosphate + D-Erythrose4-phosphate in the cytosol. Sedoheptulose 1,7-bisphosphate D-glyceraldehyde-3-phosphate-lyase (EC 4.1.2.13), no gene assigned.